Lactobacillus fermentum ATCC 14931 (Tjmoutinho/Lactobacillus): Thiamine metabolism
Organism: Limosilactobacillus fermentum ATCC 14931
8 reactions and 10 genes.
The model file names no subsystems; reactions are grouped by the subsystem or pathway that their identifiers have in BiGG, VMH, KEGG or MetaCyc, so a group may be only a fragment of its pathway.

- ATP + Thiamin ⇌ AMP + TPP + H+ in the cytosol. ATP:thiamine diphosphotransferase (EC 2.7.6.2), encoded by 525325_._3_._peg_._1455.
- ATP + H+ + Thiamine phosphate ⇌ ADP + TPP in the cytosol. ATP:thiamin-phosphate phosphotransferase (EC 2.7.4.16), encoded by 525325_._3_._peg_._1160.
- H2O + Thiamin → H+ + Toxopyrimidine + 4-Methyl-5--2-hydroxyethyl-thiazole in the cytosol. Thiamin hydrolase (EC 3.5.99.2), encoded by 525325_._3_._peg_._811 or 525325_._3_._peg_._812.
- ATP + Toxopyrimidine ⇌ ADP + H+ + 4-Amino-5-phosphomethyl-2-methylpyrimidine in the cytosol. ATP:4-amino-5-hydroxymethyl-2-methylpyrimidine 5-phosphotransferase (EC 2.7.1.49), encoded by 525325_._3_._peg_._471 or 525325_._3_._peg_._473.
- ATP + H+ + 4-Amino-5-phosphomethyl-2-methylpyrimidine ⇌ ADP + 4-Amino-2-methyl-5-diphosphomethylpyrimidine in the cytosol. ATP:4-amino-2-methyl-5-phosphomethylpyrimidine phosphotransferase (EC 2.7.4.7), encoded by 525325_._3_._peg_._471 or 525325_._3_._peg_._473.
- 4-Methyl-5--2-phosphoethyl-thiazole + 4-Amino-2-methyl-5-diphosphomethylpyrimidine ⇌ PPi + Thiamine phosphate in the cytosol. 2-methyl-4-amino-5-hydroxymethylpyrimidine-diphosphate:4-methyl-5-(2-phosphoethyl)-thiazole 2-methyl-4-aminopyridine-5-methenyltransferase (EC 2.5.1.3), encoded by 525325_._3_._peg_._472.
- ATP + 4-Methyl-5--2-hydroxyethyl-thiazole ⇌ ADP + H+ + 4-Methyl-5--2-phosphoethyl-thiazole in the cytosol. ATP:4-methyl-5-(2-hydroxyethyl)-thiazole 2-phosphotransferase (EC 2.7.1.50), encoded by 525325_._3_._peg_._470.
- Pyruvate + H+ + Glyceraldehyde3-phosphate → CO2 + 1-deoxy-D-xylulose5-phosphate in the cytosol. 1-Deoxy-D-xylulose-5-phosphate pyruvate-lyase (carboxylating) (EC 2.2.1.7), encoded by 525325_._3_._peg_._1001 or 525325_._3_._peg_._288.

Genes: 525325_._3_._peg_._472, 525325_._3_._peg_._471, 525325_._3_._peg_._473, 525325_._3_._peg_._1455, 525325_._3_._peg_._811, 525325_._3_._peg_._812, 525325_._3_._peg_._1001, 525325_._3_._peg_._288, 525325_._3_._peg_._470, 525325_._3_._peg_._1160